# Two-component system - Staphylococcus aureus subsp. aureus ED133
KEGG pathway sue02020
Organism: Staphylococcus aureus subsp. aureus ED133 (Prokaryotes > Bacteria > Bacilli > Staphylococcus)
Genes are placed on KEGG's reference pathway by orthology. The organism may not use every step.
Class: Environmental Information Processing > Signal transduction

## Interactions and regulation (reference wiring, genes placed by orthology)
- Key: -> activation, -| inhibition, => induced expression, =| repressed expression, --- binding, -+- dissociation, ..> indirect effect, -/- lost interaction, ... state change.
- Orthophosphate is linked to phoR (relation type not given)
- phoR -> phoP (phosphorylation)
- phoP => SAOV_2675 [ALP]
- Potassium cation -> SAOV_2120 [kdpD]
- SAOV_2120 [kdpD] -> SAOV_2121 [kdpE] (phosphorylation)
- SAOV_2121 [kdpE] => SAOV_2119c [kdpA]; SAOV_2118c [kdpB]; SAOV_2117c [kdpC]
- SAOV_1334 [desK] -> SAOV_1335 [desR] (phosphorylation)
- vraS -> SAOV_1982 [vraR] (phosphorylation)
- Oxygen is linked to SAOV_1493 [resE] (relation type not given)
- SAOV_1493 [resE] -> SAOV_1494 [resD] (phosphorylation)
- SAOV_1494 [resD] => SAOV_1057c [COX15]
- yycG -> yycF (phosphorylation)
- Oxygen is linked to SAOV_2438c [nreB] (relation type not given)
- SAOV_2438c [nreB] -> SAOV_2437c [nreC] (phosphorylation)
- SAOV_2437c [nreC] => SAOV_2434c [narT]; SAOV_2438c [nreB]; SAOV_2437c [nreC]; SAOV_2442c [narG]; SAOV_2441c [narH]; SAOV_2440c [narJ]; SAOV_2439c [narI]
- Bacitracin is linked to the complex of SAOV_2670c [braE] + SAOV_2671c [braD] (relation type not given)
- saeS -> saeR (phosphorylation)
- Colistin sulfate/Polymyxin B is linked to the complex of SAOV_0695 [vraF] + SAOV_0696 [vraG] (relation type not given)
- SAOV_1424c [arlS] -> SAOV_1425c [arlR] (phosphorylation)
- SAOV_0200 [lytS] -> SAOV_0201 [lytT] (phosphorylation)
- SAOV_0201 [lytT] => SAOV_0202 [lrgA]; SAOV_0203 [lrgB]
- SAOV_2074 [agrD] is linked to SAOV_2075 [agrC] via AIP-1/AIP-2/AIP-3
- SAOV_2075 [agrC] -> SAOV_2076 [agrA] (phosphorylation)
- D-Glucose 6-phosphate is linked to the complex of SAOV_0162 [hptA] + SAOV_0161 [hptS] (relation type not given)
- SAOV_0161 [hptS] -> SAOV_0160 [hptR] (phosphorylation)
- SAOV_0160 [hptR] => SAOV_0159 [uhpT]
- SAOV_2670c [braE] -> SAOV_2672c [braS]
- SAOV_2672c [braS] -> SAOV_2673c [braR] (phosphorylation)
- SAOV_2673c [braR] => SAOV_2671c [braD]; SAOV_2670c [braE]; SAOV_2744 [bceA]; SAOV_2745 [bceB]
- SAOV_0696 [vraG] -> SAOV_0694 [graS]
- SAOV_0694 [graS] -> SAOV_0693 [graR] (phosphorylation)
- SAOV_0693 [graR] => SAOV_1371 [mprF]; SAOV_0695 [vraF]; SAOV_0696 [vraG]; SAOV_0878 [dltA]; SAOV_0879 [dltB]; SAOV_0880 [dltC]; SAOV_0881 [dltD]

## Genes
- phoR (SAOV_1680): alkaline phosphatase synthesis sensor protein [K07636; EC 2.7.13.3]
- phoP (SAOV_1681): alkaline phosphatase synthesis transcriptional regulatory protein [K07658]
- SAOV_2675: alkaline phosphatase III precursor [K01077; EC 3.1.3.1]
- SAOV_1714: probable serine protease [K04771; EC 3.4.21.107]
- SAOV_2120: two component sensor protein [K07646; EC 2.7.13.3]
- SAOV_2121: two component sensor protein [K07667]
- SAOV_2119c: potassium-transporting ATPase A chain [K01546]
- SAOV_2118c: potassium-transporting ATPase B chain [K01547; EC 7.2.2.6]
- SAOV_2117c: potassium-transporting ATPase C chain [K01548]
- SAOV_1493: staphylococcal respiratory response protein B [K07651; EC 2.7.13.3]
- SAOV_1494: DNA-binding response regulator SrrA [K07775]
- SAOV_1057c: probable heme O-oxygenase [K02259; EC 1.17.99.9]
- yycG (SAOV_0021): sensory box histidine kinase YycG [K07652; EC 2.7.13.3]
- yycF (SAOV_0020): DNA-binding response regulator YycF [K07668]
- dnaA (SAOV_0001): chromosomal replication initiator protein DnaA [K02313]
- saeS (SAOV_0739c): sensor histidine kinase SaeS [K10681; EC 2.7.13.3]
- saeR (SAOV_0740c): DNA-binding response regulator SaeR [K10682]
- SAOV_2744: ABC transporter, ATP-binding protein [K11631]
- SAOV_2745: ABC transporter, permease protein [K11632]
- SAOV_2670c: probable membrane protein [K19084]
- SAOV_2671c: probable ATP-binding ABC transporter [K19083]
- SAOV_2672c: probable two-component sensor histidine kinase [K19081; EC 2.7.13.3]
- SAOV_2673c: probable two-component sensor response regulator [K19082]
- SAOV_0696: ABC transporter, permease protein [K19080]
- SAOV_0695: Bacitracin export ATP-binding protein BceA [K19079]
- SAOV_0694: sensor histidine kinase [K19077; EC 2.7.13.3]
- SAOV_0693: two-component response regulator [K19078]
- SAOV_0878: D-alanine-D-alanyl carrier protein ligase [K03367; EC 6.1.1.13]
- SAOV_0879: D-alanine lipoteichoic acid and wall teichoic acid esterification protein [K03739]
- SAOV_0880: D-alanyl carrier protein [K14188; EC 6.1.1.13]
- SAOV_0881: D-alanine transfer protein [K03740]
- SAOV_1371: probable membrane protein [K14205; EC 2.3.2.3]
- SAOV_1424c: two-component sensor histidine kinase [K18940; EC 2.7.13.3]
- SAOV_1425c: two-component response regulator [K18941]
- SAOV_1807: hypothetical protein [K20482]
- SAOV_1811: hypothetical protein [K20482]
- SAOV_1806: epidermin biosynthesis protein EpiB [K20483; EC 3.13.2.4]
- SAOV_1805: Epidermin biosynthesis protein epiC [K20484; EC 3.13.2.4]
- SAOV_1803: probable serine protease precursor [K20486; EC 3.4.21.-]
- SAOV_1802: epidermin immunity protein F [K20490]
- SAOV_1801: putative lantibiotic ABC transporter protein [K20491]
- SAOV_1800: putative lantibiotic ABC transporter protein [K20494]
- SAOV_0899c: hypothetical protein [K06347]
- SAOV_1689: NAD-dependent malic enzyme [K00027; EC 1.1.1.38]
- SAOV_0200: sensor histidine kinase LytS [K07704; EC 2.7.13.3]
- SAOV_0201: response regulator LytR [K07705]
- SAOV_0202: holin-like protein LrgA [K05338]
- SAOV_0203: hypothetical protein [K05339]
- SAOV_2073: Accessory gene regulator B [K07813]
- SAOV_2074: Accessory gene regulator D [K07800]
- SAOV_2075: Accessory regulator C [K07706; EC 2.7.13.3]
- SAOV_2076: accessory gene regulator A [K07707]
- SAOV_2442c: nitrate reductase alpha chain [K00370; EC 1.7.5.1, 1.7.99.-]
- SAOV_2441c: nitrate reductase beta chain [K00371; EC 1.7.5.1, 1.7.99.-]
- SAOV_2439c: nitrate reductase gamma chain [K00374; EC 1.7.5.1, 1.7.99.-]
- SAOV_2440c: nitrate reductase delta chain [K00373]
- SAOV_0159: phosphoglycerate transporter family protein [K07784]
- SAOV_1334: sensor histidine kinase, putative [K07778; EC 2.7.13.3]
- SAOV_1335: DNA-binding response regulator, LuxR family [K07693]
- vraS (SAOV_1983): two-component sensor histidine kinase [K07681; EC 2.7.13.3]
- SAOV_1982: two-component response regulator [K07694]
- SAOV_2438c: two component sensor histidine kinase [K07683; EC 2.7.13.3]
- SAOV_2437c: two-component response regulator [K07696]
- SAOV_2434c: nitrite extrusion protein [K10850]
- glnA (SAOV_1310): glutamine synthetase [K01915; EC 6.3.1.2]
- SAOV_0378: acetyl-CoA acetyltransferase [K00626; EC 2.3.1.9]
- SAOV_0610: acetyl-CoA acetyltransferase [K00626; EC 2.3.1.9]
- SAOV_0162: iron compound ABC transporter, iron compound-binding protein, putative [K25211]
- SAOV_0161: Two-component sensor histidine kinase family protein [K25212; EC 2.7.13.3]
- SAOV_0160: Two-component response regulator [K25213]
- SAOV_1030: cytochrome d ubiquinol oxidase subunit I [K00425; EC 7.1.1.7]
- SAOV_1031: cytochrome d ubiquinol oxidase subunit II [K00426; EC 7.1.1.7]
- SAOV_1979: probable protein tyrosine phosphatase [K25307; EC 3.1.3.48]
- SAOV_0111: UDP-N-acetylglucosamine 2-epimerase CapP [K01791; EC 5.1.3.14]
- SAOV_2152c: UDP-GlcNAc 2-epimerase [K01791; EC 5.1.3.14]
- SAOV_0110: capsular polysaccharide biosynthesis protein CapO [K02472; EC 1.1.1.336]
